Reactions with no subsystem in Rhodomicrobium vannielii ATCC 17100 (part 1 of 2)
Subsystem of KBase model GCF_000166055.1, a genome-scale metabolic model of Rhodomicrobium vannielii ATCC 17100. It holds 193 reactions and 180 genes.

1. FACOAL160(ISO) (rxn05250_c0), EC 6.2.1.3
   ATP + CoA + fa6 => PPi + AMP + fa6coa  (cytosol)
   Genes: RVAN_RS19365 and RVAN_RS17270 and RVAN_RS01630 and RVAN_RS16555 and RVAN_RS04370

2. isohexadecanoyl-1-acylglycerol-3-phosphate O-acyltransferase (rxn10219_c0), EC 2.3.1.51
   fa6coa + 1-isohexadecanoyl-sn-glycerol 3-phosphate => CoA + H+ + 1,2-diisohexadecanoyl-sn-glycerol 3-phosphate  (cytosol)
   Genes: RVAN_RS05925

3. isohexadecanoyl-phosphatidate cytidylyltransferase (rxn10225_c0), EC 2.7.7.41
   CTP + 1,2-diisohexadecanoyl-sn-glycerol 3-phosphate <=> PPi + H+ + CDP-1,2-diisohexadecanoylglycerol  (cytosol)
   Genes: RVAN_RS10045

4. isohexadecanoyl-CDPdiacylglycerol-serine O-phosphatidyltransferase (rxn10231_c0), EC 2.7.8.8
   L-Serine + CDP-1,2-diisohexadecanoylglycerol => CMP + 2 H+ + Diisohexadecanoylphosphatidylserine  (cytosol)
   Genes: RVAN_RS12030

5. isohexadecanoyl-phosphatidylserine decarboxylase (rxn10237_c0), EC 4.1.1.65
   2 H+ + Diisohexadecanoylphosphatidylserine <=> CO2 + Diisohexadecanoylphosphatidylethanolamine  (cytosol)
   Genes: RVAN_RS12035

6. isohexadecanoyl-CDPdiacylglycerol:sn-glycerol-3-phosphate 3-phosphatidyltransferase (rxn10264_c0), EC 2.7.8.5
   Glycerol-3-phosphate + CDP-1,2-diisohexadecanoylglycerol <=> CMP + Diisohexadecanoylphosphatidylglycerophosphate  (cytosol)
   Genes: RVAN_RS00485

7. isohexadecanoyl-glycerol-3-phosphate O-acyltransferase (rxn10210_c0), EC 2.3.1.15
   Glycerol-3-phosphate + fa6coa => CoA + 1-isohexadecanoyl-sn-glycerol 3-phosphate  (cytosol)
   Genes: RVAN_RS12260 and RVAN_RS06540

8. 14-methyl-pentadecanoyl-ACP:[acyl-carrier-protein] transferase (rxn05456_c0), EC 2.3.1.0
   CoA + 2 H+ + 14-methyl-pentadecanoyl-ACP <=> fa6coa + ACP  (cytosol)
   Genes: RVAN_RS04715

9. [Acyl-carrier-protein] acetyltransferase (rxn05457_c0)
   CoA + Myristoyl-ACP <=> Myristoyl-CoA + ACP  (cytosol)
   Genes: RVAN_RS04715

10. myristoyl-glycerol-3-phosphate O-acyltransferase (rxn10203_c0), EC 2.3.1.15
   Glycerol-3-phosphate + Myristoyl-CoA => CoA + 1-tetradecanoyl-sn-glycerol 3-phosphate  (cytosol)
   Genes: RVAN_RS12260 and RVAN_RS06540

11. myristoyl-1-acylglycerol-3-phosphate O-acyltransferase (rxn10212_c0), EC 2.3.1.51
   H+ + Myristoyl-CoA + 1-tetradecanoyl-sn-glycerol 3-phosphate => CoA + 1,2-ditetradecanoyl-sn-glycerol 3-phosphate  (cytosol)
   Genes: RVAN_RS05925

12. stearyl-ACP:[acyl-carrier-protein] transferase (rxn05459_c0), EC 2.3.1.3
   CoA + H+ + Octodecanoyl-ACP <=> strcoa + ACP  (cytosol)
   Genes: RVAN_RS04715

13. stearoyl-1-acylglycerol-3-phosphate O-acyltransferase (rxn10213_c0), EC 2.3.1.51
   H+ + strcoa + 1-octadecanoyl-sn-glycerol 3-phosphate => CoA + 1,2-dioctadecanoyl-sn-glycerol 3-phosphate  (cytosol)
   Genes: RVAN_RS05925

14. 13-methyl-tetra-decanoyl-ACP:[acyl-carrier-protein] transferase (rxn05453_c0), EC 2.3.1.0
   CoA + 2 H+ + 13-methyl-tetra-decanoyl-ACP <=> fa3coa + ACP  (cytosol)
   Genes: RVAN_RS04715

15. isopentadecanoyl-glycerol-3-phosphate O-acyltransferase (rxn10208_c0), EC 2.3.1.15
   Glycerol-3-phosphate + fa3coa => CoA + 1-isopentadecanoyl-sn-glycerol 3-phosphate  (cytosol)
   Genes: RVAN_RS12260 and RVAN_RS06540

16. isopentadecanoyl-1-acylglycerol-3-phosphate O-acyltransferase (rxn10217_c0), EC 2.3.1.51
   fa3coa + 1-isopentadecanoyl-sn-glycerol 3-phosphate => CoA + H+ + 1,2-diisopentadecanoyl-sn-glycerol 3-phosphate  (cytosol)
   Genes: RVAN_RS05925

17. isopentadecanoyl-phosphatidate cytidylyltransferase (rxn10223_c0), EC 2.7.7.41
   CTP + 1,2-diisopentadecanoyl-sn-glycerol 3-phosphate <=> PPi + H+ + CDP-1,2-diisopentadecanoylglycerol  (cytosol)
   Genes: RVAN_RS10045

18. isopentadecanoyl-CDPdiacylglycerol:sn-glycerol-3-phosphate 3-phosphatidyltransferase (rxn10262_c0), EC 2.7.8.5
   Glycerol-3-phosphate + CDP-1,2-diisopentadecanoylglycerol <=> CMP + Diisopentadecanoylphosphatidylglycerophosphate  (cytosol)
   Genes: RVAN_RS00485

19. isopentadecanoyl-CDPdiacylglycerol-serine O-phosphatidyltransferase (rxn10229_c0), EC 2.7.8.8
   L-Serine + CDP-1,2-diisopentadecanoylglycerol => CMP + 2 H+ + Diisopentadecanoylphosphatidylserine  (cytosol)
   Genes: RVAN_RS12030

20. isopentadecanoyl-phosphatidylserine decarboxylase (rxn10235_c0), EC 4.1.1.65
   2 H+ + Diisopentadecanoylphosphatidylserine <=> CO2 + Diisopentadecanoylphosphatidylethanolamine  (cytosol)
   Genes: RVAN_RS12035

21. 2-methylbutanoyl-CoA:[acyl-carrier-protein] transferase (rxn05358_c0), EC 2.3.1.0
   2-Methylbutyryl-CoA + ACP <=> CoA + H+ + 2-methylbutyryl-ACP  (cytosol)
   Genes: RVAN_RS04715

22. 4-methyl-3-oxo-hexanoyl-ACP:malonyl-[acyl-carrier-protein] C-acyltransferase (decarboxylating) (rxn05359_c0), EC 2.3.1.0
   Malonyl-acyl-carrierprotein- + 2-methylbutyryl-ACP => CO2 + ACP + 4-methyl-3-oxo-hexanoyl-ACP  (cytosol)
   Genes: RVAN_RS04360 and RVAN_RS04700 and RVAN_RS06580 and RVAN_RS06535

23. 2-methylpropionyl-CoA:[acyl-carrier-protein] transferase (rxn05408_c0), EC 2.3.1.0
   Isobutyryl-CoA + ACP <=> CoA + H+ + isobutyryl-ACP  (cytosol)
   Genes: RVAN_RS04715

24. 2-methylpropionyl-ACP:malonyl-[acyl-carrier-protein] C-acyltransferase (decarboxylating) (rxn05409_c0), EC 2.3.1.0
   Malonyl-acyl-carrierprotein- + isobutyryl-ACP => CO2 + ACP + 4-methyl-3-oxo-pentanoyl-ACP  (cytosol)
   Genes: RVAN_RS04360 and RVAN_RS04700 and RVAN_RS06580 and RVAN_RS06535

25. 14-methyl-hexa-decanoyl-ACP:[acyl-carrier-protein] transferase (rxn05452_c0), EC 2.3.1.0
   CoA + 2 H+ + 14-methyl-hexa-decanoyl-ACP <=> fa12coa + ACP  (cytosol)
   Genes: RVAN_RS04715

26. anteisoheptadecanoyl-1-acylglycerol-3-phosphate O-acyltransferase (rxn10215_c0), EC 2.3.1.51
   fa12coa + 1-anteisoheptadecanoyl-sn-glycerol 3-phosphate => CoA + H+ + 1,2-dianteisoheptadecanoyl-sn-glycerol 3-phosphate  (cytosol)
   Genes: RVAN_RS05925

27. anteisoheptadecanoyl-phosphatidate cytidylyltransferase (rxn10221_c0), EC 2.7.7.41
   CTP + 1,2-dianteisoheptadecanoyl-sn-glycerol 3-phosphate <=> PPi + H+ + CDP-1,2-dianteisoheptadecanoylglycerol  (cytosol)
   Genes: RVAN_RS10045

28. anteisoheptadecanoyl-CDPdiacylglycerol-serine O-phosphatidyltransferase (rxn10227_c0), EC 2.7.8.8
   L-Serine + CDP-1,2-dianteisoheptadecanoylglycerol => CMP + 2 H+ + Dianteisoheptadecanoylphosphatidylserine  (cytosol)
   Genes: RVAN_RS12030

29. anteisoheptadecanoyl-phosphatidylserine decarboxylase (rxn10233_c0), EC 4.1.1.65
   2 H+ + Dianteisoheptadecanoylphosphatidylserine <=> CO2 + Dianteisoheptadecanoylphosphatidylethanolamine  (cytosol)
   Genes: RVAN_RS12035

30. GramNegativeBiomass auto biomass (bio1_biomass)
   35.5403 H2O + 40.1102 ATP + 0.00309647 NAD + 0.00309647 NADP + 0.00309647 CoA + 0.00309647 FAD + 0.00309647 Pyridoxal phosphate + 0.00309647 S-Adenosyl-L-methionine + 0.219088 L-Glutamate + 0.00309647 Heme + 0.00309647 Mn2+ + 0.50987 Glycine + 0.00309647 Zn2+ + 0.427934 L-Alanine + 0.135407 GTP + 0.285438 L-Lysine + 0.200831 L-Aspartate + 0.00309647 GSH + 0.00309647 Sulfate + 0.246697 L-Arginine + 0.0841036 CTP + 0.219088 L-Glutamine + 0.179456 L-Serine + 0.00309647 TPP + 0.00309647 Cu2+ + 0.127801 L-Methionine + 0.0908319 UTP + 0.00309647 Ca2+ + 0.0472019 L-Tryptophan + 0.154519 L-Phenylalanine + 0.120677 L-Tyrosine + 0.0761465 L-Cysteine + 0.00309647 Tetrahydrofolate + 0.00309647 Cl- + 0.375389 L-Leucine + 0.0121101 dATP + 0.00309647 Putrescine + 0.0792636 L-Histidine + 0.184355 L-Proline + 0.200831 L-Asparagine + 0.00309647 Co2+ + 0.352233 L-Valine + 0.211073 L-Threonine + 0.00309647 Calomide + 0.00309647 10-Formyltetrahydrofolate + 0.00309647 K+ + 0.00309647 Riboflavin + 0.0199272 dGTP + 0.00309647 Mg + 0.00309647 Spermidine + 0.241799 L-Isoleucine + 0.00309647 5-Methyltetrahydrofolate + 0.0199272 dCTP + 0.0121101 TTP + 0.00309647 Siroheme + 0.0250106 Bactoprenyl diphosphate + 0.00309647 Fe2+ + 0.00309647 fe3 + 0.00309647 ACP + 0.00309647 2-Demethylmenaquinone 8 + 0.0250106 core oligosaccharide lipid A + 0.00309647 Menaquinone 8 + 0.010648 phosphatidylethanolamine dioctadecanoyl + 0.010648 Phosphatidylglycerol dioctadecanoyl + 0.00309647 Ubiquinone-8 + 0.0250106 Peptidoglycan polymer (n subunits) + 0.010648 Diisoheptadecanoylphosphatidylethanolamine + 0.010648 Dianteisoheptadecanoylphosphatidylethanolamine + 0.010648 Diisoheptadecanoylphosphatidylglycerol + 0.010648 Dianteisoheptadecanoylphosphatidylglycerol + 0.010648 Stearoylcardiolipin (B. subtilis) + 0.010648 Isoheptadecanoylcardiolipin (B. subtilis) + 0.010648 Anteisoheptadecanoylcardiolipin (B. subtilis) + Protein biosynthesis + DNA replication + RNA transcription => 40 ADP + 39.9969 Phosphate + 0.484593 PPi + 40 H+ + 0.00309647 Dimethylbenzimidazole + 0.00309647 Cobinamide + Biomass + 0.00309647 apo-ACP + 0.0250106 Peptidoglycan polymer (n-1 subunits)  (cytosol)

31. Peptidoglycan subunit synthesis (rxn10199_c0)
   Undecaprenyl-diphospho-N-acetylmuramoyl--N-acetylglucosamine-L-ala-D-glu-meso-2-6-diaminopimeloyl-D-ala-D-ala + Peptidoglycan polymer (n-1 subunits) <=> Bactoprenyl diphosphate + Peptidoglycan polymer (n subunits)  (cytosol)
   Genes: RVAN_RS15400 and RVAN_RS11845 and RVAN_RS11475 and RVAN_RS00700

32. anteisoheptadecanoyl-CDPdiacylglycerol:sn-glycerol-3-phosphate 3-phosphatidyltransferase (rxn10260_c0), EC 2.7.8.5
   Glycerol-3-phosphate + CDP-1,2-dianteisoheptadecanoylglycerol <=> CMP + Dianteisoheptadecanoylphosphatidylglycerophosphate  (cytosol)
   Genes: RVAN_RS00485

33. anteisoheptadecanoyl-Phosphatidylglycerophosphate phosphohydrolase (rxn10266_c0), EC 3.1.3.27
   H2O + Dianteisoheptadecanoylphosphatidylglycerophosphate => Phosphate + H+ + Dianteisoheptadecanoylphosphatidylglycerol  (cytosol)

34. anteisoheptadecanoyl-cardiolipin synthase (rxn10338_c0)
   2 Dianteisoheptadecanoylphosphatidylglycerol => Glycerol + Anteisoheptadecanoylcardiolipin (B. subtilis)  (cytosol)

35. anteisoheptadecanoyl-glycerol-3-phosphate O-acyltransferase (rxn10206_c0), EC 2.3.1.15
   Glycerol-3-phosphate + fa12coa => CoA + 1-anteisoheptadecanoyl-sn-glycerol 3-phosphate  (cytosol)
   Genes: RVAN_RS12260 and RVAN_RS06540

36. 12-methyl-tetra-decanoyl-ACP:[acyl-carrier-protein] transferase (rxn05451_c0), EC 2.3.1.0
   CoA + 2 H+ + 12-methyl-tetra-decanoyl-ACP <=> fa4coa + ACP  (cytosol)
   Genes: RVAN_RS04715

37. anteisopentadecanoyl-glycerol-3-phosphate O-acyltransferase (rxn10209_c0), EC 2.3.1.15
   Glycerol-3-phosphate + fa4coa => CoA + 1-anteisopentadecanoyl-sn-glycerol 3-phosphate  (cytosol)
   Genes: RVAN_RS12260 and RVAN_RS06540

38. anteisopentadecanoyl-1-acylglycerol-3-phosphate O-acyltransferase (rxn10218_c0), EC 2.3.1.51
   fa4coa + 1-anteisopentadecanoyl-sn-glycerol 3-phosphate => CoA + H+ + 1,2-dianteisopentadecanoyl-sn-glycerol 3-phosphate  (cytosol)
   Genes: RVAN_RS05925

39. anteisopentadecanoyl-phosphatidate cytidylyltransferase (rxn10224_c0), EC 2.7.7.41
   CTP + 1,2-dianteisopentadecanoyl-sn-glycerol 3-phosphate <=> PPi + H+ + CDP-1,2-dianteisopentadecanoylglycerol  (cytosol)
   Genes: RVAN_RS10045

40. anteisopentadecanoyl-CDPdiacylglycerol-serine O-phosphatidyltransferase (rxn10230_c0), EC 2.7.8.8
   L-Serine + CDP-1,2-dianteisopentadecanoylglycerol => CMP + 2 H+ + Dianteisopentadecanoylphosphatidylserine  (cytosol)
   Genes: RVAN_RS12030

41. anteisopentadecanoyl-phosphatidylserine decarboxylase (rxn10236_c0), EC 4.1.1.65
   2 H+ + Dianteisopentadecanoylphosphatidylserine <=> CO2 + Dianteisopentadecanoylphosphatidylethanolamine  (cytosol)
   Genes: RVAN_RS12035

42. anteisopentadecanoyl-CDPdiacylglycerol:sn-glycerol-3-phosphate 3-phosphatidyltransferase (rxn10263_c0), EC 2.7.8.5
   Glycerol-3-phosphate + CDP-1,2-dianteisopentadecanoylglycerol <=> CMP + Dianteisopentadecanoylphosphatidylglycerophosphate  (cytosol)
   Genes: RVAN_RS00485

43. 12-methyl-tridecanoyl-ACP:[acyl-carrier-protein] transferase (rxn05455_c0), EC 2.3.1.0
   CoA + 2 H+ + 12-methyl-tridecanoyl-ACP <=> fa1coa + ACP  (cytosol)
   Genes: RVAN_RS04715

44. isotetradecanoyl-1-acylglycerol-3-phosphate O-acyltransferase (rxn10216_c0), EC 2.3.1.51
   fa1coa + 1-isotetradecanoyl-sn-glycerol 3-phosphate => CoA + H+ + 1,2-diisotetradecanoyl-sn-glycerol 3-phosphate  (cytosol)
   Genes: RVAN_RS05925

45. isotetradecanoyl-phosphatidate cytidylyltransferase (rxn10222_c0), EC 2.7.7.41
   CTP + 1,2-diisotetradecanoyl-sn-glycerol 3-phosphate <=> PPi + H+ + CDP-1,2-diisotetradecanoylglycerol  (cytosol)
   Genes: RVAN_RS10045

46. isotetradecanoyl-CDPdiacylglycerol-serine O-phosphatidyltransferase (rxn10228_c0), EC 2.7.8.8
   L-Serine + CDP-1,2-diisotetradecanoylglycerol => CMP + 2 H+ + Diisotetradecanoylphosphatidylserine  (cytosol)
   Genes: RVAN_RS12030

47. isotetradecanoyl-phosphatidylserine decarboxylase (rxn10234_c0), EC 4.1.1.65
   2 H+ + Diisotetradecanoylphosphatidylserine <=> CO2 + Diisotetradecanoylphosphatidylethanolamine  (cytosol)
   Genes: RVAN_RS12035

48. isotetradecanoyl-CDPdiacylglycerol:sn-glycerol-3-phosphate 3-phosphatidyltransferase (rxn10261_c0), EC 2.7.8.5
   Glycerol-3-phosphate + CDP-1,2-diisotetradecanoylglycerol <=> CMP + Diisotetradecanoylphosphatidylglycerophosphate  (cytosol)
   Genes: RVAN_RS00485

49. isotetradecanoyl-glycerol-3-phosphate O-acyltransferase (rxn10207_c0), EC 2.3.1.15
   Glycerol-3-phosphate + fa1coa => CoA + 1-isotetradecanoyl-sn-glycerol 3-phosphate  (cytosol)
   Genes: RVAN_RS12260 and RVAN_RS06540

50. 15-methyl-hexa-decanoyl-ACP:[acyl-carrier-protein] transferase (rxn05454_c0), EC 2.3.1.0
   CoA + 2 H+ + 15-methyl-hexa-decanoyl-ACP <=> fa11coa + ACP  (cytosol)
   Genes: RVAN_RS04715

51. isoheptadecanoyl-glycerol-3-phosphate O-acyltransferase (rxn10205_c0), EC 2.3.1.15
   Glycerol-3-phosphate + fa11coa => CoA + 1-isoheptadecanoyl-sn-glycerol 3-phosphate  (cytosol)
   Genes: RVAN_RS12260 and RVAN_RS06540

52. isoheptadecanoyl-1-acylglycerol-3-phosphate O-acyltransferase (rxn10214_c0), EC 2.3.1.51
   fa11coa + 1-isoheptadecanoyl-sn-glycerol 3-phosphate => CoA + H+ + 1,2-diisoheptadecanoyl-sn-glycerol 3-phosphate  (cytosol)
   Genes: RVAN_RS05925

53. isoheptadecanoyl-phosphatidate cytidylyltransferase (rxn10220_c0), EC 2.7.7.41
   CTP + 1,2-diisoheptadecanoyl-sn-glycerol 3-phosphate <=> PPi + H+ + CDP-1,2-diisoheptadecanoylglycerol  (cytosol)
   Genes: RVAN_RS10045

54. isoheptadecanoyl-CDPdiacylglycerol-serine O-phosphatidyltransferase (rxn10226_c0), EC 2.7.8.8
   L-Serine + CDP-1,2-diisoheptadecanoylglycerol => CMP + 2 H+ + Diisoheptadecanoylphosphatidylserine  (cytosol)
   Genes: RVAN_RS12030

55. isoheptadecanoyl-phosphatidylserine decarboxylase (rxn10232_c0), EC 4.1.1.65
   2 H+ + Diisoheptadecanoylphosphatidylserine <=> CO2 + Diisoheptadecanoylphosphatidylethanolamine  (cytosol)
   Genes: RVAN_RS12035

56. isoheptadecanoyl-CDPdiacylglycerol:sn-glycerol-3-phosphate 3-phosphatidyltransferase (rxn10259_c0), EC 2.7.8.5
   Glycerol-3-phosphate + CDP-1,2-diisoheptadecanoylglycerol <=> CMP + Diisoheptadecanoylphosphatidylglycerophosphate  (cytosol)
   Genes: RVAN_RS00485

57. isoheptadecanoyl-Phosphatidylglycerophosphate phosphohydrolase (rxn10265_c0), EC 3.1.3.27
   H2O + Diisoheptadecanoylphosphatidylglycerophosphate => Phosphate + H+ + Diisoheptadecanoylphosphatidylglycerol  (cytosol)

58. isoheptadecanoyl-cardiolipin synthase (rxn10337_c0)
   2 Diisoheptadecanoylphosphatidylglycerol => Glycerol + Isoheptadecanoylcardiolipin (B. subtilis)  (cytosol)

59. 3-methylbutanoyl-CoA:[acyl-carrier-protein] transferase (rxn05383_c0), EC 2.3.1.0
   Isovaleryl-CoA + ACP <=> CoA + H+ + isovaleryl-ACP  (cytosol)
   Genes: RVAN_RS04715

60. 3-methylbutanoyl-ACP:malonyl-[acyl-carrier-protein] C-acyltransferase (decarboxylating) (rxn05384_c0), EC 2.3.1.0
   Malonyl-acyl-carrierprotein- + isovaleryl-ACP => CO2 + ACP + 5-methyl-3-oxo-hexanoyl-ACP  (cytosol)
   Genes: RVAN_RS04360 and RVAN_RS04700 and RVAN_RS06580 and RVAN_RS06535

61. 5-methyl-3-oxo-hexanoyl-ACP:NADP+ oxidoreductase (rxn05385_c0), EC 1.1.1.0
   NADPH + H+ + 5-methyl-3-oxo-hexanoyl-ACP <=> NADP + 5-methyl-3-hydroxy-hexanoyl-ACP  (cytosol)
   Genes: RVAN_RS04710 and RVAN_RS14925 and RVAN_RS05330 and RVAN_RS14575 and RVAN_RS03535 and RVAN_RS02265 and RVAN_RS00205

62. 5-methyl-3-hydroxy-hexanoyl-ACP hydro-lyase (rxn05386_c0), EC 4.2.1.0
   5-methyl-3-hydroxy-hexanoyl-ACP => H2O + 5-methyl-trans-hex-2-enoyl-ACP  (cytosol)

63. 5-methyl-trans-hex-2-enoyl-ACP:NAD+ oxidoreductase (A-specific) (rxn05439_c0), EC 1.3.1.0
   NADH + H+ + 5-methyl-trans-hex-2-enoyl-ACP => NAD + 5-methyl-hexanoyl-ACP  (cytosol)
   Genes: RVAN_RS13075 and RVAN_RS02240 and RVAN_RS07855

64. 5-methyl-hexanoyl-ACP:malonyl-[acyl-carrier-protein] C-acyltransferase (decarboxylating) (rxn05388_c0), EC 2.3.1.0
   Malonyl-acyl-carrierprotein- + 5-methyl-hexanoyl-ACP => CO2 + ACP + 7-methyl-3-oxo-octanoyl-ACP  (cytosol)
   Genes: RVAN_RS04360 and RVAN_RS04700 and RVAN_RS06580 and RVAN_RS06535

65. 7-methyl-3-oxo-octanoyl-ACP:NADP+ oxidoreductase (rxn05389_c0), EC 1.1.1.0
   NADPH + H+ + 7-methyl-3-oxo-octanoyl-ACP <=> NADP + 7-methyl-3-hydroxy-octanoyl-ACP  (cytosol)
   Genes: RVAN_RS04710 and RVAN_RS14925 and RVAN_RS05330 and RVAN_RS14575 and RVAN_RS03535 and RVAN_RS02265 and RVAN_RS00205

66. 7-methyl-3-hydroxy-octanoyl-ACP hydro-lyase (rxn05390_c0), EC 4.2.1.0
   7-methyl-3-hydroxy-octanoyl-ACP => H2O + 7-methyl-trans-oct-2-enoyl-ACP  (cytosol)

67. 7-methyl-trans-oct-2-enoyl-ACP:NAD+ oxidoreductase (A-specific) (rxn05440_c0), EC 1.3.1.0
   NADH + H+ + 7-methyl-trans-oct-2-enoyl-ACP => NAD + 7-methyl-octanoyl-ACP  (cytosol)
   Genes: RVAN_RS13075 and RVAN_RS02240 and RVAN_RS07855

68. 7-methyl-octanoyl-ACP:malonyl-[acyl-carrier-protein] C-acyltransferase (decarboxylating) (rxn05392_c0), EC 2.3.1.0
   Malonyl-acyl-carrierprotein- + 7-methyl-octanoyl-ACP => CO2 + ACP + 9-methyl-3-oxo-decanoyl-ACP  (cytosol)
   Genes: RVAN_RS04360 and RVAN_RS04700 and RVAN_RS06580 and RVAN_RS06535

69. 9-methyl-3-oxo-decanoyl-ACP:NADP+ oxidoreductase (rxn05393_c0), EC 1.1.1.0
   NADPH + H+ + 9-methyl-3-oxo-decanoyl-ACP <=> NADP + 9-methyl-3-hydroxy-decanoyl-ACP  (cytosol)
   Genes: RVAN_RS04710 and RVAN_RS14925 and RVAN_RS05330 and RVAN_RS14575 and RVAN_RS03535 and RVAN_RS02265 and RVAN_RS00205

70. 9-methyl-3-hydroxy-decanoyl-ACP hydro-lyase (rxn05394_c0), EC 4.2.1.0
   9-methyl-3-hydroxy-decanoyl-ACP => H2O + 9-methyl-trans-dec-2-enoyl-ACP  (cytosol)

71. 9-methyl-trans-dec-2-enoyl-ACP:NAD+ oxidoreductase (A-specific) (rxn05441_c0), EC 1.3.1.0
   NADH + H+ + 9-methyl-trans-dec-2-enoyl-ACP => NAD + 9-methyl-decanoyl-ACP  (cytosol)
   Genes: RVAN_RS13075 and RVAN_RS02240 and RVAN_RS07855

72. 9-methyl-decanoyl-ACP:malonyl-[acyl-carrier-protein] C-acyltransferase (decarboxylating) (rxn05396_c0), EC 2.3.1.0
   Malonyl-acyl-carrierprotein- + 9-methyl-decanoyl-ACP => CO2 + ACP + 11-methyl-3-oxo-dodecanoyl-ACP  (cytosol)
   Genes: RVAN_RS04360 and RVAN_RS04700 and RVAN_RS06580 and RVAN_RS06535

73. 11-methyl-3-oxo-dodecanoyl-ACP:NADP+ oxidoreductase (rxn05397_c0), EC 1.1.1.0
   NADPH + H+ + 11-methyl-3-oxo-dodecanoyl-ACP <=> NADP + 11-methyl-3-hydroxy-dodecanoyl-ACP  (cytosol)
   Genes: RVAN_RS04710 and RVAN_RS14925 and RVAN_RS05330 and RVAN_RS14575 and RVAN_RS03535 and RVAN_RS02265 and RVAN_RS00205

74. 11-methyl-3-hydroxy-dodecanoyl-ACP hydro-lyase (rxn05398_c0), EC 4.2.1.0
   11-methyl-3-hydroxy-dodecanoyl-ACP => H2O + 11-methyl-trans-dodec-2-enoyl-ACP  (cytosol)

75. 11-methyl-trans-dodec-2-enoyl-ACP:NAD+ oxidoreductase (A-specific) (rxn05442_c0), EC 1.3.1.0
   NADH + H+ + 11-methyl-trans-dodec-2-enoyl-ACP => NAD + 11-methyl-dodecanoyl-ACP  (cytosol)
   Genes: RVAN_RS13075 and RVAN_RS02240 and RVAN_RS07855

76. 11-methyl-dodecanoyl-ACP:malonyl-[acyl-carrier-protein] C-acyltransferase (decarboxylating) (rxn05400_c0), EC 2.3.1.0
   Malonyl-acyl-carrierprotein- + 11-methyl-dodecanoyl-ACP => CO2 + ACP + 13-methyl-3-oxo-tetra-decanoyl-ACP  (cytosol)
   Genes: RVAN_RS04360 and RVAN_RS04700 and RVAN_RS06580 and RVAN_RS06535

77. 13-methyl-3-oxo-tetra-decanoyl-ACP:NADP+ oxidoreductase (rxn05401_c0), EC 1.1.1.0
   NADPH + H+ + 13-methyl-3-oxo-tetra-decanoyl-ACP <=> NADP + 13-methyl-3-hydroxy-tetra-decanoyl-ACP  (cytosol)
   Genes: RVAN_RS04710 and RVAN_RS14925 and RVAN_RS05330 and RVAN_RS14575 and RVAN_RS03535 and RVAN_RS02265 and RVAN_RS00205

78. 13-methyl-3-hydroxy-tetra-decanoyl-ACP hydro-lyase (rxn05402_c0), EC 4.2.1.0
   13-methyl-3-hydroxy-tetra-decanoyl-ACP => H2O + 13-methyl-trans-tetra-dec-2-enoyl-ACP  (cytosol)

79. 13-methyl-trans-tetra-dec-2-enoyl-ACP:NAD+ oxidoreductase (A-specific) (rxn05443_c0), EC 1.3.1.0
   NADH + H+ + 13-methyl-trans-tetra-dec-2-enoyl-ACP => NAD + 13-methyl-tetra-decanoyl-ACP  (cytosol)
   Genes: RVAN_RS13075 and RVAN_RS02240 and RVAN_RS07855

80. 13-methyl-tetra-decanoyl-ACP:malonyl-[acyl-carrier-protein] C-acyltransferase (decarboxylating) (rxn05404_c0), EC 2.3.1.0
   Malonyl-acyl-carrierprotein- + 13-methyl-tetra-decanoyl-ACP => CO2 + ACP + 15-methyl-3-oxo-hexa-decanoyl-ACP  (cytosol)
   Genes: RVAN_RS04360 and RVAN_RS04700 and RVAN_RS06580 and RVAN_RS06535

81. 15-methyl-3-oxo-hexa-decanoyl-ACP:NADP+ oxidoreductase (rxn05405_c0), EC 1.1.1.0
   NADPH + H+ + 15-methyl-3-oxo-hexa-decanoyl-ACP <=> NADP + 15-methyl-3-hydroxy-hexa-decanoyl-ACP  (cytosol)
   Genes: RVAN_RS04710 and RVAN_RS14925 and RVAN_RS05330 and RVAN_RS14575 and RVAN_RS03535 and RVAN_RS02265 and RVAN_RS00205

82. 15-methyl-3-hydroxy-hexa-decanoyl-ACP hydro-lyase (rxn05406_c0), EC 4.2.1.0
   15-methyl-3-hydroxy-hexa-decanoyl-ACP => H2O + 15-methyl-trans-hexa-dec-2-enoyl-ACP  (cytosol)

83. 15-methyl-trans-hexa-dec-2-enoyl-ACP:NAD+ oxidoreductase (A-specific) (rxn05444_c0), EC 1.3.1.0
   NADH + H+ + 15-methyl-trans-hexa-dec-2-enoyl-ACP => NAD + 15-methyl-hexa-decanoyl-ACP  (cytosol)
   Genes: RVAN_RS13075 and RVAN_RS02240 and RVAN_RS07855

84. 4-methyl-3-oxo-pentanoyl-ACP:NADP+ oxidoreductase (rxn05410_c0), EC 1.1.1.0
   NADPH + H+ + 4-methyl-3-oxo-pentanoyl-ACP <=> NADP + 4-methyl-3-hydroxy-pentanoyl-ACP  (cytosol)
   Genes: RVAN_RS04710 and RVAN_RS14925 and RVAN_RS05330 and RVAN_RS14575 and RVAN_RS03535 and RVAN_RS02265 and RVAN_RS00205

85. 4-methyl-3-oxo-hexanoyl-ACP:NADP+ oxidoreductase (rxn05360_c0), EC 1.1.1.0
   NADPH + H+ + 4-methyl-3-oxo-hexanoyl-ACP <=> NADP + 4-methyl-3-hydroxy-hexanoyl-ACP  (cytosol)
   Genes: RVAN_RS04710 and RVAN_RS14925 and RVAN_RS05330 and RVAN_RS14575 and RVAN_RS03535 and RVAN_RS02265 and RVAN_RS00205

86. 4-methyl-3-hydroxy-hexanoyl-ACP hydro-lyase (rxn05361_c0), EC 4.2.1.0
   4-methyl-3-hydroxy-hexanoyl-ACP => H2O + 4-methyl-trans-hex-2-enoyl-ACP  (cytosol)

87. 4-methyl-trans-hex-2-enoyl-ACP:NAD+ oxidoreductase (A-specific) (rxn05433_c0), EC 1.3.1.0
   NADH + H+ + 4-methyl-trans-hex-2-enoyl-ACP => NAD + 4-methyl-hexanoyl-ACP  (cytosol)
   Genes: RVAN_RS13075 and RVAN_RS02240 and RVAN_RS07855

88. 4-methyl-hexanoyl-ACP:malonyl-[acyl-carrier-protein] C-acyltransferase (decarboxylating) (rxn05363_c0), EC 2.3.1.0
   Malonyl-acyl-carrierprotein- + 4-methyl-hexanoyl-ACP => CO2 + ACP + 6-methyl-3-oxo-octanoyl-ACP  (cytosol)
   Genes: RVAN_RS04360 and RVAN_RS04700 and RVAN_RS06580 and RVAN_RS06535

89. 6-methyl-3-oxo-octanoyl-ACP:NADP+ oxidoreductase (rxn05364_c0), EC 1.1.1.0
   NADPH + H+ + 6-methyl-3-oxo-octanoyl-ACP <=> NADP + 6-methyl-3-hydroxy-octanoyl-ACP  (cytosol)
   Genes: RVAN_RS04710 and RVAN_RS14925 and RVAN_RS05330 and RVAN_RS14575 and RVAN_RS03535 and RVAN_RS02265 and RVAN_RS00205

90. 6-methyl-3-hydroxy-octanoyl-ACP hydro-lyase (rxn05365_c0), EC 4.2.1.0
   6-methyl-3-hydroxy-octanoyl-ACP => H2O + 6-methyl-trans-oct-2-enoyl-ACP  (cytosol)